bin1 (pavan-kumar-s/community_modelling): L-proline biosynthesis III
Organism: an organism or community that the file does not name
8 reactions and 4 genes.

1. L-Ornithine:2-oxo-acid aminotransferase (rxn00467_c0), EC 2.6.1.13
   2-Oxoglutarate + Ornithine ⇌ L-Glutamate + L-Glutamate5-semialdehyde  (cytosol)
   Genes: NODE_18_41325_42575 or NODE_2_612747_614069

2. L-glutamate 5-semialdehyde dehydratase (spontaneous) (rxn02374_c0)
   L-Glutamate5-semialdehyde → H2O + H+ + 1-Pyrroline-5-carboxylate  (cytosol)

3. L-Proline:NAD+ 5-oxidoreductase (rxn00929_c0), EC 1.5.1.2
   2 H+ + NADH + 1-Pyrroline-5-carboxylate → NAD + L-Proline  (cytosol)
   Genes: NODE_3_113184_112378

4. proline oxidase (rxn13741_c0), EC 1.5.5.2
   L-Proline + Ubiquinone-8 → H+ + 1-Pyrroline-5-carboxylate + Ubiquinol-8  (cytosol)
   Genes: NODE_18_10019_13951 or NODE_3_113184_112378

5. L-Proline:NADP+ 5-oxidoreductase (rxn00931_c0), EC 1.5.1.2
   2 H+ + NADPH + 1-Pyrroline-5-carboxylate → NADP + L-Proline  (cytosol)
   Genes: NODE_3_113184_112378

6. L-ornithine:2-oxoglutarate aminotransferase (rxn00468_c0), EC 2.6.1.13
   2-Oxoglutarate + Ornithine → H2O + H+ + L-Glutamate + 3,4-Dihydro-2H-Pyrrole-2-carboxylate  (cytosol)
   Genes: NODE_18_41325_42575 or NODE_2_612747_614069

7. trans-4-Hydroxy-L-proline:NAD+ 5-oxidoreductase (rxn02356_c0), EC 1.5.1.2
   NAD + trans-4-Hydroxy-L-proline → 2 H+ + NADH + 3-Hydroxy-L-1-pyrroline-5-carboxylate  (cytosol)
   Genes: NODE_3_113184_112378

8. trans-4-Hydroxy-L-proline:NADP+ 5-oxidoreductase (rxn02358_c0), EC 1.5.1.2
   NADP + trans-4-Hydroxy-L-proline → 2 H+ + NADPH + 3-Hydroxy-L-1-pyrroline-5-carboxylate  (cytosol)
   Genes: NODE_3_113184_112378